AGORA2 Salmonella enterica subsp enterica serovar Montevideo str 29N: Phenylalanine metabolism
Organism: Salmonella enterica subsp enterica serovar Montevideo str 29N
17 reactions and 29 genes.

reaction | equation | compartment | EC | gene rule | PMID
AROH: L-Arogenate hydro-lyase | L-Arogenate + H+ => CO2 + H2O + L-phenylalanine | cytosol | 4.2.1.51 | 763920.3.1605_14.peg | -
PHETA1: Phenylalanine Transaminase | 2-Oxoglutarate + L-phenylalanine <=> L-glutamate + keto-phenylpyruvate | cytosol | 2.6.1.1, 2.6.1.42, 2.6.1.5, 2.6.1.57, 2.6.1.58, 2.6.1.9 | 763920.3.1554_21.peg or 763920.3.2057_21.peg or 763920.3.2539_21.peg or 763920.3.2958_20.peg or 763920.3.3843_21.peg or 763920.3.996_16.peg | -
LAGAT: L-arogenate aminotransferase | L-Arogenate + 2-Oxoglutarate <=> L-glutamate + Prephenate | cytosol | - | SEEM29N_RS27465 or WP_000581214.1 | -
LARGNAT: L-arogenate:2-oxoglutarate aminotransferase | L-Arogenate + Oxaloacetate <=> L-aspartate + Prephenate | cytosol | 2.6.1.57 | 763920.3.1554_21.peg or 763920.3.2057_21.peg or 763920.3.2539_21.peg or 763920.3.2958_20.peg or 763920.3.3843_21.peg or 763920.3.996_16.peg | -
PPNDH: prephenate dehydratase | H+ + Prephenate => CO2 + H2O + keto-phenylpyruvate | cytosol | 4.2.1.51 | 763920.3.1605_14.peg or 763920.3.535_10_13.peg | -
PHYCBOXL: L-Phenylalanine Carboxy-Lyase | H+ + L-phenylalanine => CO2 + 2-phenylethanamine | cytosol | 4.1.1.28, 4.1.1.53 | SEEM29N_RS23800 or WP_001005549.1 | -
PhAL: L-Phenylalanine ammonia-lyase | L-phenylalanine <=> trans-Cinnamate + Ammonium | cytosol | - | WP_001092486.1 or SEEM29N_RS38080 | -
DDPA: 3-deoxy-D-arabino-heptulosonate 7-phosphate synthetase | D-Erythrose 4-phosphate + H2O + Phosphoenolpyruvate => 2-Dehydro-3-deoxy-D-arabino-heptonate 7-phosphate + phosphate | cytosol | 4.1.2.15 | (SEEM29N_RS37970 or SEEM29N_RS39290 or SEEM29N_RS25785) and unknown genes | -
DHQS: 3-dehydroquinate synthase | 2-Dehydro-3-deoxy-D-arabino-heptonate 7-phosphate => 3-Dehydroquinate + phosphate | cytosol | 4.2.3.4 | SEEM29N_RS36905 or WP_000439821.1 | -
DHQTi: 3-dehydroquinate dehydratase, irreversible | 3-Dehydroquinate => 3-Dehydroshikimate + H2O | cytosol | 4.2.1.10 | SEEM29N_RS39305 | -
SHK3Dr: shikimate dehydrogenase | 3-Dehydroshikimate + H+ + NADPH <=> NADP+ + Shikimate | cytosol | 1.1.1.25 | SEEM29N_RS34165 or WP_000166716.1 or SEEM29N_RS24190 | -
SHKK: shikimate kinase | ATP + Shikimate => ADP + H+ + Shikimate 5-phosphate | cytosol | 2.7.1.71 | 763920.3.2447_3.peg or 763920.3.2885_1.peg | -
PSCVT: 3-phosphoshikimate 1-carboxyvinyltransferase | Phosphoenolpyruvate + Shikimate 5-phosphate <=> 5-O-(1-Carboxyvinyl)-3-phosphoshikimate + phosphate | cytosol | 2.5.1.19 | 763920.3.1722.peg | -
CHORS: chorismate synthase | 5-O-(1-Carboxyvinyl)-3-phosphoshikimate => chorismate + phosphate | cytosol | 4.2.3.5 | 763920.3.3468.peg | -
CHORM: chorismate mutase | chorismate => Prephenate | cytosol | 5.4.99.5 | 763920.3.533_10_23.peg or 763920.3.535_10_13.peg | -
HKNDDH: 2-hydroxy-6-ketonona-2,4-dienedioic acid hydrolase | H2O + 2-Hydroxy-6-oxonona-2,4-diene-1,9-dioate => H+ + 2-Oxopent-4-enoate + Succinate | cytosol | 3.7.1.- | SEEM29N_RS25030 | -
HKNTDH: 2-hydroxy-6-ketononotrienedioate hydrolase | H2O + 2-hydroxy-6-ketononatrienedioate => Fumarate + H+ + 2-Oxopent-4-enoate | cytosol | 3.7.1.14 | SEEM29N_RS25030 | -

Genes: 763920.3.1605_14.peg, 763920.3.533_10_23.peg, 763920.3.535_10_13.peg, 763920.3.3468.peg, SEEM29N_RS37970, SEEM29N_RS39290, SEEM29N_RS25785, SEEM29N_RS36905, WP_000439821.1, SEEM29N_RS39305, SEEM29N_RS25030, SEEM29N_RS27465, WP_000581214.1, 763920.3.1554_21.peg, 763920.3.2057_21.peg, 763920.3.2539_21.peg, 763920.3.2958_20.peg, 763920.3.3843_21.peg, 763920.3.996_16.peg, SEEM29N_RS23800, WP_001005549.1, 763920.3.1722.peg, WP_001092486.1, SEEM29N_RS38080, SEEM29N_RS34165, WP_000166716.1, SEEM29N_RS24190, 763920.3.2447_3.peg, 763920.3.2885_1.peg